Neisseria bacilliformis 914 NLAC 0 29744 674333 (ModelSEED/AGORA2_models): Lipopolysaccharide Biosynthesis / Recycling
Organism: Neisseria bacilliformis
27 reactions and 15 genes.
The model file names no subsystems; reactions are grouped by the subsystem or pathway that their identifiers have in BiGG, VMH, KEGG or MetaCyc, so a group may be only a fragment of its pathway.

reaction | equation | compartment | EC | gene rule | PMID
EDTXS1: Endotoxin Synthesis (lauroyl transferase) | Dodecanoyl-ACP (n-C12:0ACP) + KDO(2)-lipid IV(A) => acyl carrier protein + KDO(2)-lipid IV(A) with laurate | cytoplasm | 2.3.1.- | ADE87_RS04275 or ADE87_RS09740 | -
UAGAAT: UDP-N-acetylglucosamine acyltransferase | (R)-3-Hydroxytetradecanoyl-[acyl-carrier protein] + UDP-N-acetyl-alpha-D-glucosamine(2-) <=> acyl carrier protein + UDP-3-O-(3-hydroxytetradecanoyl)-N-acetylglucosamine | cytoplasm | 2.3.1.129 | ADE87_RS06250 | -
UHGADA: UDP-3-O-acetylglucosamine deacetylase | H2O + UDP-3-O-(3-hydroxytetradecanoyl)-N-acetylglucosamine => Acetate + UDP-3-O-(3-hydroxytetradecanoyl)-D-glucosamine | cytoplasm | 3.5.1.108 | ADE87_RS03885 | -
U23GAAT: UDP-3-O-(3-hydroxymyristoyl)glucosamine acyltransferase | (R)-3-Hydroxytetradecanoyl-[acyl-carrier protein] + UDP-3-O-(3-hydroxytetradecanoyl)-D-glucosamine => acyl carrier protein + H+ + UDP-2,3-bis(3-hydroxytetradecanoyl)glucosamine | cytoplasm | 2.3.1.191 | ADE87_RS06240 | -
LPADSS: Lipid A disaccaride synthase | 2,3-Bis(3-hydroxytetradecanoyl)-beta-D-glucosaminyl 1-phosphate + UDP-2,3-bis(3-hydroxytetradecanoyl)glucosamine => H+ + Lipid A Disaccharide + UDP | cytoplasm | 2.4.1.182 | ADE87_RS08530 | -
TDSK: Tetraacyldisaccharide 4kinase | ATP + Lipid A Disaccharide => ADP + H+ + 2,3,23-Tetrakis(beta-hydroxymyristoyl)-D-glucosaminyl-1,6-beta-D-glucosamine 1,4-bisphosphate | cytoplasm | 2.7.1.130 | ADE87_RS00185 | -
MOAT: 3-deoxy-D-manno-octulosonic acid transferase | CMP-3-deoxy-D-manno-octulosonate + 2,3,23-Tetrakis(beta-hydroxymyristoyl)-D-glucosaminyl-1,6-beta-D-glucosamine 1,4-bisphosphate => CMP + H+ + KDO-lipid IV(A) | cytoplasm | 2.4.99.12 | ADE87_RS00070 | -
USHD: UDP-sugar hydrolase | H2O + UDP-2,3-bis(3-hydroxytetradecanoyl)glucosamine => 2 H+ + 2,3-Bis(3-hydroxytetradecanoyl)-beta-D-glucosaminyl 1-phosphate + UMP | cytoplasm | 3.6.1.45 | ADE87_RS08555 | -
EDTXS2: Endotoxin Synthesis (myristoyl transferase) | KDO(2)-lipid IV(A) with laurate + Myristoyl-ACP (n-C14:0ACP) => acyl carrier protein + KDO(2)-lipid (A) | cytoplasm | 2.3.1.- | - | -
HEPT1: heptosyltransferase I (LPS core synthesis) | ADP-L-glycero-D-manno-heptose + KDO(2)-lipid (A) => ADP + H+ + heptosyl-kdo2-lipidA | cytoplasm | 2.4.1.- | ADE87_RS03865 | -
HEPT2: heptosyltransferase II (LPS core synthesis) | ADP-L-glycero-D-manno-heptose + heptosyl-kdo2-lipidA => ADP + H+ + heptosyl-heptosyl-kdo2-lipidA | cytoplasm | 2.4.1.- | ADE87_RS02635 | -
HEPK1: LPS heptose kinase I (LPS core synthesis) | ATP + heptosyl-heptosyl-kdo2-lipidA => ADP + H+ + phospho-heptosyl-heptosyl-kdo2-lipidA | cytoplasm | 2.7.1.166 | - | -
HEPT3: heptosyltransferase III (LPS core synthesis) | ADP-L-glycero-D-manno-heptose + phospho-heptosyl-heptosyl-kdo2-lipidA => ADP + H+ + heptosyl-phospho-heptosyl-heptosyl-kdo2-lipidA | cytoplasm | 2.4.1.- | - | -
HEPK2: LPS heptose kinase II (LPS core synthesis) | ATP + heptosyl-phospho-heptosyl-heptosyl-kdo2-lipidA => ADP + H+ + phospho-heptosyl-phospho-heptosyl-heptosyl-kdo2-lipidA | cytoplasm | 2.7.1.167 | - | -
MOAT3C: 3-deoxy-D-manno-octulosonic acid transferase III (LPS core biosynthesis) | CMP-3-deoxy-D-manno-octulosonate + phospho-heptosyl-phospho-heptosyl-heptosyl-kdo2-lipidA => CMP + H+ + kdo-phospho-heptosyl-phospho-heptosyl-heptosyl-kdo2-lipidA | cytoplasm | 2.4.99.12 | - | -
RHAT1: rhamnosyltransferase I (LPS core biosynthesis) | dTDP-L-rhamnose + kdo-phospho-heptosyl-phospho-heptosyl-heptosyl-kdo2-lipidA => dTDP + H+ + inner core oligosaccharide lipid A (E coli) | cytoplasm | 2.4.1.- | - | -
GLCTR1: glucosyltransferase I (LPS core synthesis) | inner core oligosaccharide lipid A (E coli) + UDPglucose => glucosyl-inner core oligosaccharide lipid A + H+ + UDP | cytoplasm | 2.4.1.- | - | -
GALT1: galactosyltransferase I (LPS core synthesis) | glucosyl-inner core oligosaccharide lipid A + UDPglucose => galactosyl-glucosyl-inner core oligosaccharide lipid A + H+ + UDP | cytoplasm | 2.4.1.- | - | -
GLCTR2: glucosyltransferase II (LPS core synthesis) | galactosyl-glucosyl-inner core oligosaccharide lipid A + UDPglucose => glucosyl-galactosyl-glucosyl-inner core oligosaccharide lipid A + H+ + UDP | cytoplasm | 2.4.1.- | - | -
GLCTR3: glucosyltransferase III (LPS core synthesis) | glucosyl-galactosyl-glucosyl-inner core oligosaccharide lipid A + UDPglucose => glucosyl-glucosyl-galactosyl-glucosyl-inner core oligosaccharide lipid A + H+ + UDP | cytoplasm | 2.4.1.- | - | -
HEPT4: heptosyltransferase IV (LPS core synthesis) | ADP-L-glycero-D-manno-heptose + glucosyl-glucosyl-galactosyl-glucosyl-inner core oligosaccharide lipid A => ADP + core oligosaccharide lipid A + H+ | cytoplasm | 2.4.1.56 | - | -
GMHEPK: D-glycero-D-manno-heptose 7-phosphate kinase | ATP + D-Glycero-D-manno-heptose 7-phosphate => ADP + D-Glycero-D-manno-heptose 1,7-bisphosphate + H+ | cytoplasm | 2.7.1.167, 2.7.7.70 | - | -
GMHEPPA: D-glycero-D-manno-heptose 1,7-bisphosphate phosphatase | D-Glycero-D-manno-heptose 1,7-bisphosphate + H2O => D-Glycero-D-manno-heptose 1-phosphate + phosphate | cytoplasm | 3.1.3.82, 3.1.3.83 | ADE87_RS01750 | -
GMHEPAT: D-glycero-D-manno-hepose 1-phosphate adenyltransferase | ATP + D-Glycero-D-manno-heptose 1-phosphate + H+ => ADP-D-glycero-D-manno-heptose + Diphosphate | cytoplasm | 2.7.1.167, 2.7.7.70 | - | -
AGMHE: ADP-D-glycero-D-manno-heptose epimerase | ADP-D-glycero-D-manno-heptose => ADP-L-glycero-D-manno-heptose | cytoplasm | 5.1.3.20 | ADE87_RS10810 | -
KDOPP: 3-deoxy-manno-octulosonate-8-phosphatase | H2O + 3-Deoxy-D-manno-octulosonate 8-phosphate => 3-Deoxy-D-manno-2-octulosonate + phosphate | cytoplasm | 3.1.3.45 | ADE87_RS03755 | -
KDOCT2: 3-deoxy-manno-octulosonate cytidylyltransferase | CTP + 3-Deoxy-D-manno-2-octulosonate => CMP-3-deoxy-D-manno-octulosonate + Diphosphate | cytoplasm | 2.7.7.38 | ADE87_RS00170 | -